AGORA 1.03 Lactobacillus reuteri MM4-1A: Vitamin B12 metabolism
Organism: Lactobacillus reuteri MM4-1A
33 reactions and 22 genes.

reaction | equation | compartment | EC | gene rule | PMID
CBIAT: Cobinamide adenyltransferase | ATP + Cobinamide + H+ <-> Adenosyl cobinamide + triphosphate(5-) | cytosol | 2.5.1.17 | (548485.3.peg.103 and 548485.3.peg.104) or 548485.3.peg.115 | -
ADOCBIK: Adenosyl cobinamide kinase | Adenosyl cobinamide + ATP -> Adenosyl cobinamide phosphate + ADP + H+ | cytosol | 2.7.1.156 | 548485.3.peg.140 | -
ACBIPGT: Adenosyl cobinamide phosphate guanyltransferase | Adenosyl cobinamide phosphate + GTP + H+ -> Adenosine-GDP-cobinamide + Diphosphate | cytosol | 2.7.7.62 | 548485.3.peg.140 | -
ADOCBLS: Adenosylcobalamin 5-phosphate synthase | Adenosine-GDP-cobinamide + N1-(alpha-D-ribosyl)-5,6-dimethylbenzimidazole -> Adenosylcobalamin + GMP + H+ | cytosol | 2.7.8.26 | 548485.3.peg.141 | -
CBLAT: cob(I)alamin adenosyltransferase | ATP + Cob(I)alamin + H+ <-> Adenosylcobalamin + triphosphate(5-) | cytosol | 2.5.1.17 | (548485.3.peg.103 and 548485.3.peg.104) or 548485.3.peg.115 | -
ADOCBIK2: Adenosyl cobinamide kinase (GTP) | Adenosyl cobinamide + GTP -> Adenosyl cobinamide phosphate + GDP + H+ | cytosol | - | 548485.3.peg.140 | -
CPC5MT2: Precorrin-5 C1-methyltransferase, step 2 | S-Adenosyl-L-methionine + Cobalt-precorrin-5b -> S-Adenosyl-L-homocysteine + cobalt-precorrin 6 | cytosol | - | - | -
CPC6R: precorrin-6A reductase | cobalt-precorrin 6 + H+ + NADPH -> cobalt-dihydro-precorrin 6 + NADP+ | cytosol | 1.3.1.54 | 548485.3.peg.126 | -
CPC6MT: precorrin-6Y C5,15-methyltransferase (decarboxylating) | 2 S-Adenosyl-L-methionine + cobalt-dihydro-precorrin 6 -> 2 S-Adenosyl-L-homocysteine + CO2 + cobalt-precorrin 8 + H+ | cytosol | 2.1.1.132 | 548485.3.peg.122 | -
CPC8MM: precorrin-8X methylmutase | cobalt-precorrin 8 <-> Cobyrinate | cytosol | 5.4.99.60 | 548485.3.peg.119 | -
CYRDAS: Cob(II)yrinate a,c-diamide synthase (glutamine-hydrolysing) | 2 ATP + Cobyrinate + 2 L-glutamine + H2O -> 2 ADP + Cob(II)yrinate a,c diamide + 2 L-glutamate(1-) + H+ + Diphosphate | cytosol | - | 548485.3.peg.117 | -
CYRDAR: cob(II)yrinic acid a,c-diamide reductase | 2 Cob(II)yrinate a,c diamide + NADH -> 2 Cob(I)yrinate a,c diamide + H+ + NAD+ | cytosol | - | 548485.3.peg.117 | -
CYRDAAT: cob(I)yrinic acid a,c-diamide adenosyltransferase | ATP + Cob(I)yrinate a,c diamide + H+ -> Adenosyl cobyrinate diamide + triphosphate(5-) | cytosol | 2.5.1.17 | (548485.3.peg.103 and 548485.3.peg.104) or 548485.3.peg.115 | -
ADCYRS: adenosylcobyric acid synthase (glutamine-hydrolysing) | Adenosyl cobyrinate diamide + 4 ATP + 4 L-glutamine + 4 H2O -> adenosyl-cobyric acid + 4 ADP + 4 L-glutamate(1-) + 4 H+ + 4 phosphate | cytosol | 6.3.5.10 | 548485.3.peg.134 | -
ADCPS1: adenosylcobinamide-phosphate synthase | adenosyl-cobyric acid + 1-Aminopropan-2-ol + ATP -> Adenosyl cobinamide + ADP + H+ + phosphate | cytosol | 6.3.1.10 | 548485.3.peg.118 | -
ADCPS2: adenosylcobinamide-phosphate synthase | adenosyl-cobyric acid + D-1-Aminopropan-2-ol O-phosphate + ATP -> Adenosyl cobinamide phosphate + ADP + H+ + phosphate | cytosol | 6.3.1.10 | 548485.3.peg.118 | -
LTHRK: L threonine kinase | ATP + L-threonine -> ADP + H+ + L-Threonine O-3-phosphate | cytosol | 2.7.1.177 | - | -
THRPD: threonine-phosphate decarboxylase | H+ + L-Threonine O-3-phosphate -> D-1-Aminopropan-2-ol O-phosphate + CO2 | cytosol | - | 548485.3.peg.116 | -
PC17M: precorrin-3B C17-methyltransferase | S-Adenosyl-L-methionine + Precorrin 3B -> S-Adenosyl-L-homocysteine + 3 H+ + Precorrin 4 | cytosol | 2.1.1.131 | 548485.3.peg.125 | -
PC11M: precorrin-4 C11-methyltransferase | S-Adenosyl-L-methionine + Precorrin 4 -> S-Adenosyl-L-homocysteine + H+ + Precorrin 5 | cytosol | 2.1.1.133 | 548485.3.peg.123 | -
PC6AR: precorrin-6A reductase | H+ + NADPH + Precorrin 6A -> NADP+ + Precorrin 6B | cytosol | 1.3.1.54 | 548485.3.peg.126 | -
PC6YM: precorrin-6Y C5,15-methyltransferase (decarboxylating) | 2 S-Adenosyl-L-methionine + Precorrin 6B -> 2 S-Adenosyl-L-homocysteine + CO2 + 2 H+ + Precorrin 8 | cytosol | 2.1.1.132 | 548485.3.peg.121 and 548485.3.peg.122 | -
PC8XM: precorrin-8X methylmutase | H+ + Precorrin 8 -> Hydrogenobyrinate | cytosol | 5.4.99.61 | 548485.3.peg.119 | -
R05224: Hydrogenobyrinate  <=> Hydrogenobyrinate a,c diamide | 2 ATP + 2 L-glutamine + H2O + Hydrogenobyrinate -> 2 ADP + 2 L-glutamate(1-) + H+ + Hydrogenobyrinate a,c diamide + Diphosphate | cytosol | - | 548485.3.peg.117 | -
RZ5PP: alpha-ribazole 5-phosphate phosphatase | N1-(5-Phospho-alpha-D-ribosyl)-5,6-dimethylbenzimidazole + H2O -> phosphate + N1-(alpha-D-ribosyl)-5,6-dimethylbenzimidazole | cytosol | 3.1.3.73 | 548485.3.peg.110 or 548485.3.peg.142 | -
UPP3MT: uroporphyrinogen methyltransferase | 2 S-Adenosyl-L-methionine + Uroporphyrinogen III -> 2 S-Adenosyl-L-homocysteine + dihydrosirohydrochlorin + H+ | cytosol | 2.1.1.107 | 548485.3.peg.127 | -
PC20M: precorrin-2 C20-methyltransferase | S-Adenosyl-L-methionine + dihydrosirohydrochlorin -> S-Adenosyl-L-homocysteine + H+ + Precorrin 3 A | cytosol | 2.1.1.130 | 548485.3.peg.129 | -
SHCHD2: sirohydrochlorin dehydrogenase (NAD) | dihydrosirohydrochlorin + NAD+ -> H+ + NADH + sirohydrochlorin | cytosol | 1.3.1.76 | 548485.3.peg.127 or 548485.3.peg.135 | -
SHCHCC2: sirohydrochlorin cobaltochelatase, irreversible | Co2+ + sirohydrochlorin -> cobalt-precorrin 2 + H+ | cytosol | - | 548485.3.peg.128 | -
CPC2MT: precorrin-2 C20-methyltransferase | S-Adenosyl-L-methionine + cobalt-precorrin 2 -> S-Adenosyl-L-homocysteine + cobalt-precorrin 3 + H+ | cytosol | 2.1.1.151 | 548485.3.peg.129 | -
CPC3MT: precorrin-3B C17-methyltransferase | S-Adenosyl-L-methionine + cobalt-precorrin 3 -> S-Adenosyl-L-homocysteine + cobalt-precorrin 4 | cytosol | 2.1.1.131 | 548485.3.peg.125 | -
CPC4MT: precorrin-4 C11-methyltransferase | S-Adenosyl-L-methionine + cobalt-precorrin 4 -> S-Adenosyl-L-homocysteine + cobalt-precorrin 5 + H+ | cytosol | 2.1.1.133 | 548485.3.peg.123 | -
CPC5MT: precorrin-5 C1-methyltransferase | S-Adenosyl-L-methionine + cobalt-precorrin 5 + H2O -> acetaldehyde + S-Adenosyl-L-homocysteine + cobalt-precorrin 6 + H+ | cytosol | 2.1.1.- | 548485.3.peg.124 | -